Model Exported from COBRA Toolbox (hongzhonglu/yeast_GEM_multi_omics_analysis): Transport [c, p]
Organism: Saccharomyces cerevisiae S288C
28 reactions and 1 gene.

1. ADP/ATP transporter
   ADP (s_0399) + ATP (s_0434) + H+ (s_0801) => ADP (s_0394) + ATP (s_0439) + H+ (s_0794)  (cytoplasm)
   Genes: ANT1

2. AMP/ATP transporter
   AMP (s_0426) + ATP (s_0434) + H+ (s_0801) => AMP (s_0423) + ATP (s_0439) + H+ (s_0794)  (cytoplasm)
   Genes: ANT1

3. 4-hydroxy-2-oxoglutarate transport
   4-hydroxy-2-oxoglutarate (s_0282) <=> 4-hydroxy-2-oxoglutarate (s_0284)  (cytoplasm)

4. acetylcarnitine transport
   O-acetylcarnitine (s_1237) => O-acetylcarnitine (s_1235)  (cytoplasm)

5. AKG transporter, peroxisome
   2-oxoglutarate (s_0180) <=> 2-oxoglutarate (s_0184)  (cytoplasm)

6. aspartate-glutamate transporter
   L-aspartate (s_0973) + L-glutamate (s_0995) <=> L-aspartate (s_0976) + L-glutamate (s_0991)  (cytoplasm)

7. carnitine transport
   (R)-carnitine (s_0021) => (R)-carnitine (s_0024)  (cytoplasm)

8. carnitine-acetylcarnitine carrier
   (R)-carnitine (s_0021) + O-acetylcarnitine (s_1237) => (R)-carnitine (s_0024) + O-acetylcarnitine (s_1235)  (cytoplasm)

9. CO2 transport
   CO2 (s_0456) <=> CO2 (s_0462)  (cytoplasm)

10. coenzyme A transport
   CoA (s_0534) <=> CoA (s_0529)  (cytoplasm)

11. diphosphate transport
   diphosphate (s_0633) <=> diphosphate (s_0638)  (cytoplasm)

12. fatty acid transport
   octanoate (s_1248) <=> octanoate (s_1253)  (cytoplasm)

13. glyoxylate transport
   glyoxylate (s_0779) <=> glyoxylate (s_0781)  (cytoplasm)

14. H+ diffusion
   H+ (s_0794) <=> H+ (s_0801)  (cytoplasm)

15. L-erythro-4-hydroxyglutamate transport
   erythro-4-hydroxy-L-glutamic acid (s_0677) <=> erythro-4-hydroxy-L-glutamic acid (s_0679)  (cytoplasm)

16. NMN transport
   NMN (s_1224) <=> NMN (s_1228)  (cytoplasm)

17. O2 transport
   oxygen (s_1275) <=> oxygen (s_1279)  (cytoplasm)

18. oxidized thioredoxin transport
   TRX1 disulphide (s_1620) <=> TRX1 disulphide (s_1623)  (cytoplasm)

19. reduced thioredoxin transport
   TRX1 (s_1616) <=> TRX1 (s_1619)  (cytoplasm)

20. tyrosine transport
   L-tyrosine (s_1051) <=> L-tyrosine (s_1054)  (cytoplasm)

21. water diffusion
   H2O (s_0803) <=> H2O (s_0809)  (cytoplasm)

22. butyrate (n-C4:0) transport, cytoplasm-peroxisome
   butyrate (s_2828) <=> butyrate (s_2882)  (cytoplasm)

23. hexanoate (n-C6:0) transport, cytoplasm-peroxisome
   hexanoate (s_2829) <=> hexanoate (s_2883)  (cytoplasm)

24. 3-(4-hydroxyphenyl)pyruvate transport
   3-(4-hydroxyphenyl)pyruvate (s_0204) + H+ (s_0794) <=> 3-(4-hydroxyphenyl)pyruvate (s_0206) + H+ (s_0801)  (cytoplasm)

25. propionate transport, cytosol
   propionate (s_4251) <=> propionate (s_4250)  (cytoplasm)
   Note: added for FA ester pathways (PR #190)

26. citrate/isocitrate antiport
   citrate (s_0522) + isocitrate (s_0942) <=> citrate (s_0525) + isocitrate (s_0940)  (cytoplasm)

27. citrate/malate antiport
   (S)-malate (s_0066) + citrate (s_0525) <=> (S)-malate (s_0069) + citrate (s_0522)  (cytoplasm)

28. malate/oxaloacetate shuttle
   (S)-malate (s_0069) + oxaloacetate (s_1271) <=> (S)-malate (s_0066) + oxaloacetate (s_1274)  (cytoplasm)